Ralstonia solanacearum GMI1000 iRP1476 (SysBioInra/RBApy): NAD biosynthesis
Organism: Ralstonia pseudosolanacearum GMI1000
10 reactions and 7 genes.

reaction | equation | compartment | EC | gene rule | PMID
NADK: NAD_kinase | ATP + Nicotinamide adenine dinucleotide -> Nicotinamide adenine dinucleotide phosphate + proton H + ADP | cytoplasm | 2.7.1.23 | RSc2650 | -
NMNATr: nicotinamide nucleotide adenylyltransferase | ATP + NMN + proton H <-> Diphosphate + Nicotinamide adenine dinucleotide | cytoplasm | 2.7.7.1 | RSc2193 | -
NNDPR: nicotinate nucleotide diphosphorylase carboxylating | 2 proton H + 5 Phospho alpha D ribose 1 diphosphate + Quinolinate -> Diphosphate + Carbon dioxide + Nicotinate D ribonucleotide | cytoplasm | 2.4.2.19 | RSc2448 | -
NNATr: nicotinate nucleotide adenylyltransferase | ATP + Nicotinate D ribonucleotide + proton H <-> Diphosphate + Deamino NAD | cytoplasm | 2.7.7.18 | RSc2193 | -
NADS2: NAD synthase glutamine hydrolysing | Deamino NAD + ATP + H2O + L_Glutamine -> Nicotinamide adenine dinucleotide + AMP + proton H + Diphosphate + L_Glutamate | cytoplasm | 6.3.5.1 | RSc2347 | -
NADK1: NAD kinase GTP | Nicotinamide adenine dinucleotide + GTP -> Nicotinamide adenine dinucleotide phosphate + GDP + proton H | cytoplasm | 2.7.1.23 | RSc2650 | -
NADK2: NAD kinase dATP | Nicotinamide adenine dinucleotide + dATP -> proton H + Nicotinamide adenine dinucleotide phosphate + dADP | cytoplasm | 2.7.1.23 | RSc2650 | -
ASPO5: L aspartate oxidase | Fumarate + L_Aspartate -> proton H + Iminoaspartate + Succinate | cytoplasm | 1.4.3.16 | (RSp1263) or (RSc2447) | -
QULNS: quinolinate_synthase | Dihydroxyacetone_phosphate + Iminoaspartate -> 2 H2O + Quinolinate + Phosphate | cytoplasm | 2.5.1.72 | RSc2449 | -
ASPO6: L aspartate oxidase | Dioxygen + L_Aspartate -> Hydrogen_peroxide + Iminoaspartate + proton H | cytoplasm | 1.4.3.16 | (RSp1263) or (RSc2447) | -